A KEGG organism pathway
Organism: Phanerochaete carnosa (Eukaryotes > Fungi > Basidiomycetes > Agaricomycetes) (part 3 of 9)
Projected from a reference pathway through KEGG orthologs, so not all of it need apply to this organism.

## Reaction sequence 40
Step 1: D-Mannose <=> D-Mannose 6-phosphate. ATP + D-Mannose <=> ADP + D-Mannose 6-phosphate (R01326, EC 2.7.1.1). Catalysed by hexokinase: PHACADRAFT_250162, PHACADRAFT_255001.
Step 2: D-Mannose 6-phosphate <=> D-Mannose 1-phosphate (R01818, EC 5.4.2.8). Catalysed by phosphomannomutase: PHACADRAFT_263716.
Step 3: D-Mannose 1-phosphate <=> GDP-mannose. GTP + D-Mannose 1-phosphate <=> Diphosphate + GDP-mannose (R00885, EC 2.7.7.13). Catalysed by mannose-1-phosphate guanylyltransferase: PHACADRAFT_260195.

## Reaction sequence 41
Step 1: L-Arginine <=> L-Ornithine. L-Arginine + H2O <=> L-Ornithine + Urea (R00551, EC 3.5.3.1). Catalysed by arginase: PHACADRAFT_255843.
Step 2: L-Ornithine <=> Putrescine. L-Ornithine <=> Putrescine + CO2 (R00670, EC 4.1.1.17). Catalysed by ornithine decarboxylase: PHACADRAFT_251754.

## Reaction sequence 42
Step 1: Sphingosine <=> Sphingosine 1-phosphate. Sphingosine + ATP <=> Sphingosine 1-phosphate + ADP (R01926, EC 2.7.1.91). Catalysed by sphingosine kinase: PHACADRAFT_256300.
Step 2: Sphingosine 1-phosphate <=> Ethanolamine phosphate. Sphingosine 1-phosphate <=> Ethanolamine phosphate + Hexadecenal (R06516, EC 4.1.2.27). Catalysed by sphinganine-1-phosphate aldolase: PHACADRAFT_258725.

## Reaction sequence 43
Step 1: Starch <=> D-Glucose 1-phosphate. Starch + Orthophosphate <=> Amylose + D-Glucose 1-phosphate (R02111, EC 2.4.1.1). Catalysed by glycogen phosphorylase: PHACADRAFT_260910; glycogen debranching enzyme: PHACADRAFT_213770.
Step 2: D-Glucose 1-phosphate <=> D-Glucose 6-phosphate (R08639, EC 5.4.2.2). Catalysed by phosphoglucomutase: PHACADRAFT_178364.

## Reaction sequence 44
Step 1: Octanoyl-[acp] <=> [Glycine cleavage system H]-N6-octanoyl-L-lysine. Octanoyl-[acp] + Glycine cleavage system H <=> [Glycine cleavage system H]-N6-octanoyl-L-lysine + Acyl-carrier protein (R12428, EC 2.3.1.181). Catalysed by lipoyl(octanoyl) transferase 2: PHACADRAFT_246836.
Step 2: [Glycine cleavage system H]-N6-octanoyl-L-lysine <=> Dihydrolipoylprotein. [Glycine cleavage system H]-N6-octanoyl-L-lysine + [Fe-S] cluster scaffold protein carrying a [4Fe-4S]2+ cluster + 2 S-Adenosyl-L-methionine + 2 Reduced [2Fe-2S] ferredoxin + 8 H+ <=> Dihydrolipoylprotein + [Fe-S] cluster scaffold protein + 2 Hydrogen sulfide + 4 Fe2+ + 2 L-Methionine + 2 5'-Deoxyadenosine + 2 Oxidized [2Fe-2S] ferredoxin (R12424, EC 2.8.1.8). Catalysed by lipoyl synthase: PHACADRAFT_110818.

## Reaction sequence 45
Step 1: GDP-mannose <=> GDP-4-dehydro-6-deoxy-D-mannose. GDP-mannose <=> GDP-4-dehydro-6-deoxy-D-mannose + H2O (R00888, EC 4.2.1.47). Catalysed by GDPmannose 4,6-dehydratase: PHACADRAFT_253996.
Step 2: GDP-4-dehydro-6-deoxy-D-mannose <=> GDP-L-fucose. GDP-L-fucose + NADP+ <=> GDP-4-dehydro-6-deoxy-D-mannose + NADPH + H+ (R05692, EC 1.1.1.271). Catalysed by GDP-L-fucose synthase: PHACADRAFT_254031.

## Reaction sequence 46 (genes listed for only part of it)
Step 1: Palmitoyl-CoA <=> trans-Hexadec-2-enoyl-CoA. Palmitoyl-CoA + FAD <=> trans-Hexadec-2-enoyl-CoA + FADH2 (R01279, EC 1.3.3.6, 1.3.8.7). Catalysed by acyl-CoA oxidase: PHACADRAFT_115441, PHACADRAFT_138443, PHACADRAFT_145387, PHACADRAFT_164229, PHACADRAFT_260805; acyl-CoA dehydrogenase: PHACADRAFT_250394.
Step 2: trans-Hexadec-2-enoyl-CoA <=> (S)-3-Hydroxyhexadecanoyl-CoA. (S)-3-Hydroxyhexadecanoyl-CoA <=> trans-Hexadec-2-enoyl-CoA + H2O (R04738, EC 4.2.1.17). Catalysed by enoyl-CoA hydratase: PHACADRAFT_254035.
Step 3: (S)-3-Hydroxyhexadecanoyl-CoA <=> 3-Oxopalmitoyl-CoA. Reaction R04737. No gene is listed for this step.
Step 4: 3-Oxopalmitoyl-CoA <=> Tetradecanoyl-CoA + Acetyl-CoA. Tetradecanoyl-CoA + Acetyl-CoA <=> CoA + 3-Oxopalmitoyl-CoA (R03991, EC 2.3.1.16). Catalysed by acetyl-CoA acyltransferase 1: PHACADRAFT_178902, PHACADRAFT_247312, PHACADRAFT_247831.
Step 5: Tetradecanoyl-CoA <=> trans-Tetradec-2-enoyl-CoA. Tetradecanoyl-CoA + FAD <=> trans-Tetradec-2-enoyl-CoA + FADH2 (R03990, EC 1.3.3.6, 1.3.8.7). Catalysed by acyl-CoA oxidase: PHACADRAFT_115441, PHACADRAFT_138443, PHACADRAFT_145387, PHACADRAFT_164229, PHACADRAFT_260805; acyl-CoA dehydrogenase: PHACADRAFT_250394.
Step 6: trans-Tetradec-2-enoyl-CoA <=> (S)-3-Hydroxytetradecanoyl-CoA. (S)-3-Hydroxytetradecanoyl-CoA <=> trans-Tetradec-2-enoyl-CoA + H2O (R04740, EC 4.2.1.17). Catalysed by enoyl-CoA hydratase: PHACADRAFT_254035.
Step 7: (S)-3-Hydroxytetradecanoyl-CoA <=> 3-Oxotetradecanoyl-CoA. Reaction R04739. No gene is listed for this step.
Step 8: 3-Oxotetradecanoyl-CoA <=> Lauroyl-CoA + Acetyl-CoA. Lauroyl-CoA + Acetyl-CoA <=> CoA + 3-Oxotetradecanoyl-CoA (R03858, EC 2.3.1.16). Catalysed by acetyl-CoA acyltransferase 1: PHACADRAFT_178902, PHACADRAFT_247312, PHACADRAFT_247831.
Step 9: Lauroyl-CoA <=> 2-trans-Dodecenoyl-CoA. Lauroyl-CoA + FAD <=> 2-trans-Dodecenoyl-CoA + FADH2 (R03857, EC 1.3.3.6, 1.3.8.7). Catalysed by acyl-CoA oxidase: PHACADRAFT_115441, PHACADRAFT_138443, PHACADRAFT_145387, PHACADRAFT_164229, PHACADRAFT_260805; acyl-CoA dehydrogenase: PHACADRAFT_250394.
Step 10: 2-trans-Dodecenoyl-CoA <=> (S)-3-Hydroxydodecanoyl-CoA. (S)-3-Hydroxydodecanoyl-CoA <=> 2-trans-Dodecenoyl-CoA + H2O (R04170, EC 4.2.1.17). Catalysed by enoyl-CoA hydratase: PHACADRAFT_254035.
Step 11: (S)-3-Hydroxydodecanoyl-CoA <=> 3-Oxododecanoyl-CoA. Reaction R04741. No gene is listed for this step.
Step 12: 3-Oxododecanoyl-CoA <=> Decanoyl-CoA + Acetyl-CoA. Decanoyl-CoA + Acetyl-CoA <=> CoA + 3-Oxododecanoyl-CoA (R04742, EC 2.3.1.16). Catalysed by acetyl-CoA acyltransferase 1: PHACADRAFT_178902, PHACADRAFT_247312, PHACADRAFT_247831.
Step 13: Decanoyl-CoA <=> trans-Dec-2-enoyl-CoA. Decanoyl-CoA + FAD <=> trans-Dec-2-enoyl-CoA + FADH2 (R04754, EC 1.3.3.6, 1.3.8.7). Catalysed by acyl-CoA oxidase: PHACADRAFT_115441, PHACADRAFT_138443, PHACADRAFT_145387, PHACADRAFT_164229, PHACADRAFT_260805; acyl-CoA dehydrogenase: PHACADRAFT_250394.
Step 14: trans-Dec-2-enoyl-CoA <=> (S)-Hydroxydecanoyl-CoA. (S)-Hydroxydecanoyl-CoA <=> trans-Dec-2-enoyl-CoA + H2O (R04744, EC 4.2.1.17). Catalysed by enoyl-CoA hydratase: PHACADRAFT_254035.
Step 15: (S)-Hydroxydecanoyl-CoA <=> 3-Oxodecanoyl-CoA. Reaction R04743. No gene is listed for this step.
Step 16: 3-Oxodecanoyl-CoA <=> Octanoyl-CoA + Acetyl-CoA. Octanoyl-CoA + Acetyl-CoA <=> CoA + 3-Oxodecanoyl-CoA (R03778, EC 2.3.1.16). Catalysed by acetyl-CoA acyltransferase 1: PHACADRAFT_178902, PHACADRAFT_247312, PHACADRAFT_247831.
Step 17: Octanoyl-CoA <=> trans-Oct-2-enoyl-CoA. Octanoyl-CoA + FAD <=> trans-Oct-2-enoyl-CoA + FADH2 (R03777, EC 1.3.3.6, 1.3.8.7). Catalysed by acyl-CoA oxidase: PHACADRAFT_115441, PHACADRAFT_138443, PHACADRAFT_145387, PHACADRAFT_164229, PHACADRAFT_260805; acyl-CoA dehydrogenase: PHACADRAFT_250394.
Step 18: trans-Oct-2-enoyl-CoA <=> (S)-3-Hydroxyoctanoyl-CoA. (S)-3-Hydroxyoctanoyl-CoA <=> trans-Oct-2-enoyl-CoA + H2O (R04746, EC 4.2.1.17). Catalysed by enoyl-CoA hydratase: PHACADRAFT_254035.
Step 19: (S)-3-Hydroxyoctanoyl-CoA <=> 3-Oxooctanoyl-CoA. Reaction R04745. No gene is listed for this step.
Step 20: 3-Oxooctanoyl-CoA <=> Hexanoyl-CoA + Acetyl-CoA. Hexanoyl-CoA + Acetyl-CoA <=> CoA + 3-Oxooctanoyl-CoA (R04747, EC 2.3.1.16). Catalysed by acetyl-CoA acyltransferase 1: PHACADRAFT_178902, PHACADRAFT_247312, PHACADRAFT_247831.
Step 21: Hexanoyl-CoA <=> trans-Hex-2-enoyl-CoA. Hexanoyl-CoA + FAD <=> trans-Hex-2-enoyl-CoA + FADH2 (R04751, EC 1.3.3.6, 1.3.8.5, 1.3.8.7). Catalysed by acyl-CoA oxidase: PHACADRAFT_115441, PHACADRAFT_138443, PHACADRAFT_145387, PHACADRAFT_164229, PHACADRAFT_260805; acyl-CoA dehydrogenase: PHACADRAFT_250394; short-chain 2-methylacyl-CoA dehydrogenase: PHACADRAFT_249214.
Step 22: trans-Hex-2-enoyl-CoA <=> (S)-Hydroxyhexanoyl-CoA. (S)-Hydroxyhexanoyl-CoA <=> trans-Hex-2-enoyl-CoA + H2O (R04749, EC 4.2.1.17). Catalysed by enoyl-CoA hydratase: PHACADRAFT_254035.
Step 23: (S)-Hydroxyhexanoyl-CoA <=> 3-Oxohexanoyl-CoA. Reaction R04748. No gene is listed for this step.
Step 24: 3-Oxohexanoyl-CoA <=> Butanoyl-CoA + Acetyl-CoA. Acetyl-CoA + Butanoyl-CoA <=> CoA + 3-Oxohexanoyl-CoA (R01177, EC 2.3.1.16, 2.3.1.9). Catalysed by acetyl-CoA C-acetyltransferase: PHACADRAFT_250270; acetyl-CoA acyltransferase 1: PHACADRAFT_178902, PHACADRAFT_247312, PHACADRAFT_247831.
Step 25: Butanoyl-CoA <=> Crotonoyl-CoA. Butanoyl-CoA + FAD <=> FADH2 + Crotonoyl-CoA (R01175, EC 1.3.3.6, 1.3.8.7). Catalysed by acyl-CoA oxidase: PHACADRAFT_115441, PHACADRAFT_138443, PHACADRAFT_145387, PHACADRAFT_164229, PHACADRAFT_260805; acyl-CoA dehydrogenase: PHACADRAFT_250394; short-chain 2-methylacyl-CoA dehydrogenase: PHACADRAFT_249214.
Step 26: Crotonoyl-CoA <=> (S)-3-Hydroxybutanoyl-CoA. (S)-3-Hydroxybutanoyl-CoA <=> Crotonoyl-CoA + H2O (R03026, EC 4.2.1.17). Catalysed by enoyl-CoA hydratase: PHACADRAFT_254035.
Step 27: (S)-3-Hydroxybutanoyl-CoA <=> Acetoacetyl-CoA. Reaction R01975. No gene is listed for this step.
Step 28: Acetoacetyl-CoA <=> Acetyl-CoA. 2 Acetyl-CoA <=> CoA + Acetoacetyl-CoA (R00238, EC 2.3.1.16, 2.3.1.9). Catalysed by acetyl-CoA C-acetyltransferase: PHACADRAFT_250270; acetyl-CoA acyltransferase 1: PHACADRAFT_178902, PHACADRAFT_247312, PHACADRAFT_247831.

## Reaction sequence 47 (genes listed for only part of it)
Step 1: trans,trans-Farnesyl diphosphate <=> Presqualene diphosphate. 2 trans,trans-Farnesyl diphosphate <=> Diphosphate + Presqualene diphosphate (R00702, EC 2.5.1.21). Catalysed by farnesyl-diphosphate farnesyltransferase: PHACADRAFT_264568.
Step 2: Presqualene diphosphate <=> Squalene. Presqualene diphosphate + NADPH + H+ <=> Diphosphate + Squalene + NADP+ (R02872, EC 2.5.1.21). Catalysed by farnesyl-diphosphate farnesyltransferase: PHACADRAFT_264568.
Step 3: Squalene <=> (S)-2,3-Epoxysqualene. Squalene + Oxygen + [Reduced NADPH---hemoprotein reductase] <=> (S)-2,3-Epoxysqualene + [Oxidized NADPH---hemoprotein reductase] + H2O (R02874, EC 1.14.14.17). Catalysed by squalene monooxygenase: PHACADRAFT_263119.
Step 4: (S)-2,3-Epoxysqualene <=> Lanosterol. Reaction R03199. No gene is listed for this step.
Step 5: Lanosterol <=> 4,4-Dimethyl-5alpha-cholesta-8,14,24-trien-3beta-ol. Lanosterol + 3 [Reduced NADPH---hemoprotein reductase] + 3 Oxygen <=> 4,4-Dimethyl-5alpha-cholesta-8,14,24-trien-3beta-ol + Formate + 3 [Oxidized NADPH---hemoprotein reductase] + 4 H2O (R05640, EC 1.14.14.154). Catalysed by sterol 14alpha-demethylase: PHACADRAFT_132187, PHACADRAFT_214862.
Step 6: 4,4-Dimethyl-5alpha-cholesta-8,14,24-trien-3beta-ol <=> 14-Demethyllanosterol. 14-Demethyllanosterol + NADP+ <=> 4,4-Dimethyl-5alpha-cholesta-8,14,24-trien-3beta-ol + NADPH + H+ (R05639, EC 1.3.1.70). Catalysed by Delta14-sterol reductase: PHACADRAFT_265128.
Step 7: 14-Demethyllanosterol <=> 4alpha-Methylzymosterol-4-carboxylate. 14-Demethyllanosterol + 6 Ferrocytochrome b5 + 3 Oxygen + 6 H+ <=> 4alpha-Methylzymosterol-4-carboxylate + 6 Ferricytochrome b5 + 4 H2O (R07509, EC 1.14.18.9). Catalysed by methylsterol monooxygenase: PHACADRAFT_263261.
Step 8: 4alpha-Methylzymosterol-4-carboxylate <=> 3-Keto-4-methylzymosterol. 4alpha-Methylzymosterol-4-carboxylate + NADP+ <=> 3-Keto-4-methylzymosterol + NADPH + H+ + CO2 (R07494, EC 1.1.1.170). Catalysed by sterol-4alpha-carboxylate 3-dehydrogenase (decarboxylating): PHACADRAFT_265060.
Step 9: 3-Keto-4-methylzymosterol <=> 4alpha-Methylzymosterol. Reaction R07495. No gene is listed for this step.
Step 10: 4alpha-Methylzymosterol <=> 4alpha-Carboxy-5alpha-cholesta-8,24-dien-3beta-ol. 4alpha-Methylzymosterol + 6 Ferrocytochrome b5 + 3 Oxygen + 6 H+ <=> 4alpha-Carboxy-5alpha-cholesta-8,24-dien-3beta-ol + 6 Ferricytochrome b5 + 4 H2O (R12403, EC 1.14.18.9). Catalysed by methylsterol monooxygenase: PHACADRAFT_263261.
Step 11: 4alpha-Carboxy-5alpha-cholesta-8,24-dien-3beta-ol <=> Zymosterone. 4alpha-Carboxy-5alpha-cholesta-8,24-dien-3beta-ol + NADP+ <=> Zymosterone + NADPH + H+ + CO2 (R12404, EC 1.1.1.170). Catalysed by sterol-4alpha-carboxylate 3-dehydrogenase (decarboxylating): PHACADRAFT_265060.
Step 12: Zymosterone <=> Zymosterol. Reaction R12405. No gene is listed for this step.
Step 13: Zymosterol <=> Fecosterol. S-Adenosyl-L-methionine + Zymosterol <=> S-Adenosyl-L-homocysteine + Fecosterol (R04427, EC 2.1.1.41). Catalysed by sterol 24-C-methyltransferase: PHACADRAFT_252042.
Step 14: Fecosterol <=> Episterol (R07497). Catalysed by C-8 sterol isomerase: PHACADRAFT_148597, PHACADRAFT_206453, PHACADRAFT_251242.
Step 15: Episterol <=> 5-Dehydroepisterol. Episterol + 2 Ferrocytochrome b5 + Oxygen + 2 H+ <=> 5-Dehydroepisterol + 2 Ferricytochrome b5 + 2 H2O (R07491, EC 1.14.19.20). Catalysed by Delta7-sterol 5-desaturase: PHACADRAFT_252075.
Step 16: 5-Dehydroepisterol <=> Ergosta-5,7,22,24(28)-tetraen-3beta-ol. 5-Dehydroepisterol + NADPH + H+ + Oxygen <=> Ergosta-5,7,22,24(28)-tetraen-3beta-ol + NADP+ + 2 H2O (R07506, EC 1.14.19.41). Catalysed by sterol 22-desaturase: PHACADRAFT_246788.
Step 17: Ergosta-5,7,22,24(28)-tetraen-3beta-ol <=> Ergosterol. Ergosterol + NADP+ <=> Ergosta-5,7,22,24(28)-tetraen-3beta-ol + NADPH + H+ (R05641, EC 1.3.1.71). Catalysed by Delta24(24(1))-sterol reductase: PHACADRAFT_129697.
Step 18: Ergosterol <=> Vitamin D2. Ergosterol + hn <=> Vitamin D2 (R03677). Non-enzymatic.

## Reaction sequence 48 (genes listed for only part of it)
Step 1: 5-Phospho-alpha-D-ribose 1-diphosphate <=> 1-(5-Phospho-D-ribosyl)-ATP. 1-(5-Phospho-D-ribosyl)-ATP + Diphosphate <=> ATP + 5-Phospho-alpha-D-ribose 1-diphosphate (R01071, EC 2.4.2.17). Catalysed by ATP phosphoribosyltransferase: PHACADRAFT_265657.
Step 2: 1-(5-Phospho-D-ribosyl)-ATP <=> Phosphoribosyl-AMP. 1-(5-Phospho-D-ribosyl)-ATP + H2O <=> Phosphoribosyl-AMP + Diphosphate (R04035, EC 3.6.1.31). Catalysed by phosphoribosyl-ATP pyrophosphohydrolase / phosphoribosyl-AMP cyclohydrolase / histidinol dehydrogenase: PHACADRAFT_113598.
Step 3: Phosphoribosyl-AMP <=> 5-(5-Phospho-D-ribosylaminoformimino)-1-(5-phosphoribosyl)-imidazole-4-carboxamide. Phosphoribosyl-AMP + H2O <=> 5-(5-Phospho-D-ribosylaminoformimino)-1-(5-phosphoribosyl)-imidazole-4-carboxamide (R04037, EC 3.5.4.19). Catalysed by phosphoribosyl-ATP pyrophosphohydrolase / phosphoribosyl-AMP cyclohydrolase / histidinol dehydrogenase: PHACADRAFT_113598.
Step 4: 5-(5-Phospho-D-ribosylaminoformimino)-1-(5-phosphoribosyl)-imidazole-4-carboxamide <=> N-(5'-Phospho-D-1'-ribulosylformimino)-5-amino-1-(5''-phospho-D-ribosyl)-4-imidazolecarboxamide (R04640, EC 5.3.1.16). Catalysed by phosphoribosylformimino-5-aminoimidazole carboxamide ribotide isomerase: PHACADRAFT_136930.
Step 5: N-(5'-Phospho-D-1'-ribulosylformimino)-5-amino-1-(5''-phospho-D-ribosyl)-4-imidazolecarboxamide <=> D-erythro-1-(Imidazol-4-yl)glycerol 3-phosphate. N-(5'-Phospho-D-1'-ribulosylformimino)-5-amino-1-(5''-phospho-D-ribosyl)-4-imidazolecarboxamide + L-Glutamine <=> D-erythro-1-(Imidazol-4-yl)glycerol 3-phosphate + 1-(5'-Phosphoribosyl)-5-amino-4-imidazolecarboxamide + L-Glutamate (R04558, EC 4.3.2.10). Catalysed by imidazole glycerol-phosphate synthase: PHACADRAFT_168512.
Step 6: D-erythro-1-(Imidazol-4-yl)glycerol 3-phosphate <=> 3-(Imidazol-4-yl)-2-oxopropyl phosphate. Reaction R03457. No gene is listed for this step.
Step 7: 3-(Imidazol-4-yl)-2-oxopropyl phosphate <=> L-Histidinol phosphate. L-Histidinol phosphate + 2-Oxoglutarate <=> 3-(Imidazol-4-yl)-2-oxopropyl phosphate + L-Glutamate (R03243, EC 2.6.1.9). Catalysed by histidinol-phosphate aminotransferase: PHACADRAFT_254578.
Step 8: L-Histidinol phosphate <=> L-Histidinol. L-Histidinol phosphate + H2O <=> L-Histidinol + Orthophosphate (R03013, EC 3.1.3.15). Catalysed by histidinol-phosphatase (PHP family): PHACADRAFT_91769.
Step 9: L-Histidinol <=> L-Histidinal. L-Histidinol + NAD+ <=> L-Histidinal + NADH + H+ (R03012, EC 1.1.1.23). Catalysed by phosphoribosyl-ATP pyrophosphohydrolase / phosphoribosyl-AMP cyclohydrolase / histidinol dehydrogenase: PHACADRAFT_113598.
Step 10: L-Histidinal <=> L-Histidine. L-Histidinal + H2O + NAD+ <=> L-Histidine + NADH + H+ (R01163, EC 1.1.1.23). Catalysed by phosphoribosyl-ATP pyrophosphohydrolase / phosphoribosyl-AMP cyclohydrolase / histidinol dehydrogenase: PHACADRAFT_113598.

## Reaction sequence 49 (genes listed for only part of it)
Step 1: L-Lysine <=> N6-(L-1,3-Dicarboxypropyl)-L-lysine. N6-(L-1,3-Dicarboxypropyl)-L-lysine + NADP+ + H2O <=> L-Lysine + 2-Oxoglutarate + NADPH + H+ (R00716, EC 1.5.1.8). Catalysed by alpha-aminoadipic semialdehyde synthase: PHACADRAFT_177943.
Step 2: N6-(L-1,3-Dicarboxypropyl)-L-lysine <=> L-2-Aminoadipate 6-semialdehyde. N6-(L-1,3-Dicarboxypropyl)-L-lysine + NAD+ + H2O <=> L-Glutamate + L-2-Aminoadipate 6-semialdehyde + NADH + H+ (R02313, EC 1.5.1.9). Catalysed by alpha-aminoadipic semialdehyde synthase: PHACADRAFT_177943.
Step 3: L-2-Aminoadipate 6-semialdehyde <=> L-2-Aminoadipate. L-2-Aminoadipate 6-semialdehyde + NAD+ + H2O <=> L-2-Aminoadipate + NADH + H+ (R03102, EC 1.2.1.31). Catalysed by aldehyde dehydrogenase family 7 member A1: PHACADRAFT_119267. Alternatively: L-2-Aminoadipate 6-semialdehyde + NADP+ + H2O <=> L-2-Aminoadipate + NADPH + H+ (R03103, EC 1.2.1.31). Catalysed by aldehyde dehydrogenase family 7 member A1: PHACADRAFT_119267.
Step 4: L-2-Aminoadipate <=> 2-Oxoadipate. Reaction R01939 (PHACADRAFT_250454, PHACADRAFT_28172), as in step 5 of reaction sequence 6.
Step 5: 2-Oxoadipate + Enzyme N6-(lipoyl)lysine => [Dihydrolipoyllysine-residue succinyltransferase] S-glutaryldihydrolipoyllysine. 2-Oxoadipate + Enzyme N6-(lipoyl)lysine <=> [Dihydrolipoyllysine-residue succinyltransferase] S-glutaryldihydrolipoyllysine + CO2 (R01940, EC 1.2.4.-). Catalysed by 2-oxoadipate dehydrogenase E1 component: PHACADRAFT_152038. Alternatively: 2-Oxoadipate + Thiamin diphosphate <=> 4-Carboxy-1-hydroxybutyryl-ThPP + CO2 (R13166, EC 1.2.4.-). Catalysed by 2-oxoadipate dehydrogenase E1 component: PHACADRAFT_152038. Then: 4-Carboxy-1-hydroxybutyryl-ThPP + Enzyme N6-(lipoyl)lysine <=> [Dihydrolipoyllysine-residue succinyltransferase] S-glutaryldihydrolipoyllysine + Thiamin diphosphate (R13167, EC 1.2.4.-). Catalysed by 2-oxoadipate dehydrogenase E1 component: PHACADRAFT_152038.
Step 6: [Dihydrolipoyllysine-residue succinyltransferase] S-glutaryldihydrolipoyllysine => Glutaryl-CoA. Glutaryl-CoA + Enzyme N6-(dihydrolipoyl)lysine <=> CoA + [Dihydrolipoyllysine-residue succinyltransferase] S-glutaryldihydrolipoyllysine (R02571, EC 2.3.1.61). Catalysed by 2-oxoglutarate dehydrogenase E2 component (dihydrolipoamide succinyltransferase): PHACADRAFT_165777.
  Alternative to steps 5-6: 2-Oxoadipate <=> Glutaryl-CoA. 2-Oxoadipate + CoA + NAD+ <=> Glutaryl-CoA + CO2 + NADH + H+ (R01933, EC 1.2.1.-). Catalysed by dihydrolipoyl dehydrogenase: PHACADRAFT_261612; 2-oxoglutarate dehydrogenase E2 component (dihydrolipoamide succinyltransferase): PHACADRAFT_165777; 2-oxoadipate dehydrogenase E1 component: PHACADRAFT_152038.
Step 7: New starting compound: Enzyme N6-(dihydrolipoyl)lysine <=> Enzyme N6-(lipoyl)lysine. Reaction R07618 (PHACADRAFT_261612), as in step 6 of reaction sequence 3.
Step 8: From the product of step 6: Glutaryl-CoA <=> Crotonoyl-CoA. Glutaryl-CoA + Electron-transferring flavoprotein <=> Crotonoyl-CoA + Reduced electron-transferring flavoprotein + CO2 (R02488, EC 1.3.8.6). Catalysed by glutaryl-CoA dehydrogenase: PHACADRAFT_139333.
Step 9: Crotonoyl-CoA <=> (S)-3-Hydroxybutanoyl-CoA. Reaction R03026 (PHACADRAFT_254035), as in step 26 of reaction sequence 46.
Step 10: (S)-3-Hydroxybutanoyl-CoA <=> Acetoacetyl-CoA. Reaction R01975. No gene is listed for this step.

## Reaction sequence 50 (genes listed for only part of it)
Step 1: GTP <=> Formamidopyrimidine nucleoside triphosphate. GTP + H2O <=> Formamidopyrimidine nucleoside triphosphate (R00428, EC 3.5.4.16). Catalysed by GTP cyclohydrolase IA: PHACADRAFT_263613.
Step 2: Formamidopyrimidine nucleoside triphosphate <=> 2,5-Diaminopyrimidine nucleoside triphosphate. Formamidopyrimidine nucleoside triphosphate + H2O <=> 2,5-Diaminopyrimidine nucleoside triphosphate + Formate (R05046, EC 3.5.4.16). Catalysed by GTP cyclohydrolase IA: PHACADRAFT_263613.
Step 3: 2,5-Diaminopyrimidine nucleoside triphosphate <=> 2,5-Diamino-6-(5'-triphosphoryl-3',4'-trihydroxy-2'-oxopentyl)-amino-4-oxopyrimidine (R05048, EC 3.5.4.16). Catalysed by GTP cyclohydrolase IA: PHACADRAFT_263613.
Step 4: 2,5-Diamino-6-(5'-triphosphoryl-3',4'-trihydroxy-2'-oxopentyl)-amino-4-oxopyrimidine <=> 7,8-Dihydroneopterin 3'-triphosphate. 7,8-Dihydroneopterin 3'-triphosphate + H2O <=> 2,5-Diamino-6-(5'-triphosphoryl-3',4'-trihydroxy-2'-oxopentyl)-amino-4-oxopyrimidine (R04639, EC 3.5.4.16). Catalysed by GTP cyclohydrolase IA: PHACADRAFT_263613.
Step 5: 7,8-Dihydroneopterin 3'-triphosphate <=> Dihydroneopterin phosphate. Reaction R04638. No gene is listed for this step.
Step 6: Dihydroneopterin phosphate <=> 7,8-Dihydroneopterin. Reaction R04621. No gene is listed for this step.
  Alternative to steps 5-6: 7,8-Dihydroneopterin 3'-triphosphate <=> 7,8-Dihydroneopterin. 7,8-Dihydroneopterin 3'-triphosphate + 3 H2O <=> 7,8-Dihydroneopterin + 3 Orthophosphate (R04620, EC 3.1.3.1). Catalysed by alkaline phosphatase D: PHACADRAFT_143901, PHACADRAFT_256707.
Step 7: 7,8-Dihydroneopterin <=> 6-(Hydroxymethyl)-7,8-dihydropterin. Reaction R03504. No gene is listed for this step.
Step 8: 6-(Hydroxymethyl)-7,8-dihydropterin <=> 6-Hydroxymethyl-7,8-dihydropterin diphosphate. Reaction R03503. No gene is listed for this step.
Step 9: From the product of step 7: 6-(Hydroxymethyl)-7,8-dihydropterin <=> Dihydropteroate. Reaction R03066. No gene is listed for this step.
Step 10: From the product of step 8: 6-Hydroxymethyl-7,8-dihydropterin diphosphate <=> Dihydropteroate. Reaction R03067. No gene is listed for this step.
Step 11: Dihydropteroate <=> Dihydrofolate. ATP + Dihydropteroate + L-Glutamate <=> ADP + Orthophosphate + Dihydrofolate (R02237, EC 6.3.2.12, 6.3.2.17). Catalysed by folylpolyglutamate synthase: PHACADRAFT_181339; dihydrofolate synthase: PHACADRAFT_177373.
Step 12: Dihydrofolate <=> Tetrahydrofolate. Tetrahydrofolate + NAD+ <=> Dihydrofolate + NADH + H+ (R00936, EC 1.5.1.3). Catalysed by dihydrofolate reductase: PHACADRAFT_82332. Alternatively: Tetrahydrofolate + NADP+ <=> Dihydrofolate + NADPH + H+ (R00939, EC 1.5.1.3). Catalysed by dihydrofolate reductase: PHACADRAFT_82332.

## Reaction sequence 51 (genes listed for only part of it)
Step 1: L-Leucine <=> 4-Methyl-2-oxopentanoate. L-Leucine + 2-Oxoglutarate <=> 4-Methyl-2-oxopentanoate + L-Glutamate (R01090, EC 2.6.1.42). Catalysed by branched-chain amino acid aminotransferase: PHACADRAFT_246709, PHACADRAFT_247124.
Step 2: 4-Methyl-2-oxopentanoate + Enzyme N6-(lipoyl)lysine => [Dihydrolipoyllysine-residue (2-methylpropanoyl)transferase] S-(3-methylbutanoyl)dihydrolipoyllysine. 4-Methyl-2-oxopentanoate + Thiamin diphosphate <=> 3-Methyl-1-hydroxybutyl-ThPP + CO2 (R07601, EC 1.2.4.4). Catalysed by 2-oxoisovalerate dehydrogenase E1 component subunit alpha: PHACADRAFT_212250; 2-oxoisovalerate dehydrogenase E1 component subunit beta: PHACADRAFT_208816. Then: 3-Methyl-1-hydroxybutyl-ThPP + Enzyme N6-(lipoyl)lysine <=> [Dihydrolipoyllysine-residue (2-methylpropanoyl)transferase] S-(3-methylbutanoyl)dihydrolipoyllysine + Thiamin diphosphate (R07602, EC 1.2.4.4). Catalysed by 2-oxoisovalerate dehydrogenase E1 component subunit alpha: PHACADRAFT_212250; 2-oxoisovalerate dehydrogenase E1 component subunit beta: PHACADRAFT_208816.
Step 3: [Dihydrolipoyllysine-residue (2-methylpropanoyl)transferase] S-(3-methylbutanoyl)dihydrolipoyllysine <=> 3-Methylbutanoyl-CoA + Enzyme N6-(dihydrolipoyl)lysine. 3-Methylbutanoyl-CoA + Enzyme N6-(dihydrolipoyl)lysine <=> CoA + [Dihydrolipoyllysine-residue (2-methylpropanoyl)transferase] S-(3-methylbutanoyl)dihydrolipoyllysine (R04097, EC 2.3.1.168). Catalysed by 2-oxoisovalerate dehydrogenase E2 component (dihydrolipoyl transacylase): PHACADRAFT_246690.
Step 4: Enzyme N6-(dihydrolipoyl)lysine <=> Enzyme N6-(lipoyl)lysine. Reaction R07618 (PHACADRAFT_261612), as in step 6 of reaction sequence 3.
Step 5: From the product of step 3: 3-Methylbutanoyl-CoA <=> 3-Methylcrotonyl-CoA. 3-Methylbutanoyl-CoA + FAD <=> 3-Methylcrotonyl-CoA + FADH2 (R04095, EC 1.3.8.4, 1.3.8.7). Catalysed by acyl-CoA dehydrogenase: PHACADRAFT_250394; isovaleryl-CoA dehydrogenase: PHACADRAFT_255837.
Step 6: 3-Methylcrotonyl-CoA <=> 3-Methylglutaconyl-CoA. ATP + 3-Methylcrotonyl-CoA + HCO3- <=> ADP + Orthophosphate + 3-Methylglutaconyl-CoA (R04138, EC 6.4.1.4). Catalysed by 3-methylcrotonyl-CoA carboxylase alpha subunit: PHACADRAFT_156780; 3-methylcrotonyl-CoA carboxylase beta subunit: PHACADRAFT_169988.
Step 7: 3-Methylglutaconyl-CoA <=> (S)-3-Hydroxy-3-methylglutaryl-CoA. Reaction R02085. No gene is listed for this step.
Step 8: (S)-3-Hydroxy-3-methylglutaryl-CoA <=> Acetoacetate. (S)-3-Hydroxy-3-methylglutaryl-CoA <=> Acetyl-CoA + Acetoacetate (R01360, EC 4.1.3.4). Catalysed by hydroxymethylglutaryl-CoA lyase: PHACADRAFT_254033.

## Reaction sequence 52 (genes listed for only part of it)
Step 1: 1-Phosphatidyl-D-myo-inositol <=> (GlcNAc)1 (Ino-P)1. UDP-N-acetyl-D-glucosamine + 1-Phosphatidyl-D-myo-inositol <=> UDP + G00143 (R05916, EC 2.4.1.198). Catalysed by phosphatidylinositol N-acetylglucosaminyltransferase subunit A: PHACADRAFT_119076; phosphatidylinositol N-acetylglucosaminyltransferase subunit C: PHACADRAFT_82029; phosphatidylinositol N-acetylglucosaminyltransferase subunit Q: PHACADRAFT_256697; phosphatidylinositol N-acetylglucosaminyltransferase subunit P: PHACADRAFT_139597.
Step 2: (GlcNAc)1 (Ino-P)1 <=> (GlcN)1 (Ino-P)1. G00143 + H2O <=> G00144 + Acetate (R05917, EC 3.5.1.89). Catalysed by N-acetylglucosaminylphosphatidylinositol deacetylase: PHACADRAFT_45927.
Step 3: (GlcN)1 (Ino-P)1 <=> (GlcN)1 (Ino(acyl)-P)1. G00144 + Palmitoyl-CoA <=> G00145 + CoA (R05918, EC 2.3.-.-). Catalysed by glucosaminylphosphatidylinositol acyltransferase: PHACADRAFT_172903.
Step 4: (GlcN)1 (Ino(acyl)-P)1 <=> (GlcN)1 (Ino(acyl)-P)1 (Man)1. Dolichyl phosphate D-mannose + G00145 <=> Dolichyl phosphate + G00146 (R05919, EC 2.4.1.-). Catalysed by GPI mannosyltransferase 1 subunit X: PHACADRAFT_93850.
Step 5: (GlcN)1 (Ino(acyl)-P)1 (Man)1 <=> (GlcN)1 (Ino(acyl)-P)1 (Man)2. G00146 + Dolichyl phosphate D-mannose <=> G13128 + Dolichyl phosphate (R12350, EC 2.4.1.-). Catalysed by GPI mannosyltransferase 2: PHACADRAFT_97813.
Step 6: (GlcN)1 (Ino(acyl)-P)1 (Man)2 <=> (GlcN)1 (Ino(acyl)-P)1 (Man)2 (EtN)1 (P)1. G13128 + Phosphatidylethanolamine <=> G00148 + 1,2-Diacyl-sn-glycerol (R12351, EC 2.7.-.-). Catalysed by GPI ethanolamine phosphate transferase 1: PHACADRAFT_212064.
Step 7: (GlcN)1 (Ino(acyl)-P)1 (Man)2 (EtN)1 (P)1 <=> (GlcN)1 (Ino(acyl)-P)1 (Man)3 (EtN)1 (P)1. Dolichyl phosphate D-mannose + G00148 <=> Dolichyl phosphate + G00149 (R05922, EC 2.4.1.-). Catalysed by GPI mannosyltransferase 3: PHACADRAFT_143155.
Step 8: (GlcN)1 (Ino(acyl)-P)1 (Man)3 (EtN)1 (P)1 <=> (GlcN)1 (Ino(acyl)-P)1 (Man)3 (EtN)2 (P)2. Phosphatidylethanolamine + G00149 <=> 1,2-Diacyl-sn-glycerol + G13044 (R08107, EC 2.7.-.-). Catalysed by GPI ethanolamine phosphate transferase 3 subunit O: PHACADRAFT_263024.
Step 9: (GlcN)1 (Ino(acyl)-P)1 (Man)3 (EtN)2 (P)2 <=> (GlcN)1 (Ino(acyl)-P)1 (Man)3 (EtN)3 (P)3. Reaction R12702. No gene is listed for this step.

## Reaction sequence 53 (genes listed for only part of it)
Step 1: L-Aspartate <=> 4-Phospho-L-aspartate. Reaction R00480 (PHACADRAFT_253569), as in step 1 of reaction sequence 15.
Step 2: 4-Phospho-L-aspartate <=> L-Aspartate 4-semialdehyde. Reaction R02291 (PHACADRAFT_250699), as in step 2 of reaction sequence 15.
Step 3: L-Aspartate 4-semialdehyde <=> L-Homoserine. Reaction R01773 (PHACADRAFT_251213), as in step 3 of reaction sequence 15. Alternatively: Reaction R01775 (PHACADRAFT_251213), as in step 3 of reaction sequence 15.
Step 4: L-Homoserine <=> O-Succinyl-L-homoserine. Succinyl-CoA + L-Homoserine <=> CoA + O-Succinyl-L-homoserine (R01777, EC 2.3.1.46). Catalysed by homoserine O-acetyltransferase/O-succinyltransferase: PHACADRAFT_246684.
Step 5: O-Succinyl-L-homoserine <=> L-Cystathionine. O-Succinyl-L-homoserine + L-Cysteine <=> L-Cystathionine + Succinate (R03260, EC 2.5.1.48). Catalysed by cystathionine gamma-synthase: PHACADRAFT_115737, PHACADRAFT_137003, PHACADRAFT_88834.
Step 6: From the product of step 3: L-Homoserine <=> O-Phospho-L-homoserine. Reaction R01771 (PHACADRAFT_184102), as in step 4 of reaction sequence 15.
Step 7: O-Phospho-L-homoserine <=> L-Cystathionine. Reaction R13363. No gene is listed for this step.
Step 8: L-Cystathionine <=> L-Homocysteine. Reaction R01286. No gene is listed for this step.
Step 9: L-Homocysteine <=> L-Methionine. 5-Methyltetrahydropteroyltri-L-glutamate + L-Homocysteine <=> Tetrahydropteroyltri-L-glutamate + L-Methionine (R04405, EC 2.1.1.14). Catalysed by 5-methyltetrahydropteroyltriglutamate--homocysteine methyltransferase: PHACADRAFT_249479.

## Reaction sequence 54 (genes listed for only part of it)
Step 1: 5-Phospho-alpha-D-ribose 1-diphosphate + L-Glutamine <=> 5-Phosphoribosylamine. 5-Phosphoribosylamine + Diphosphate + L-Glutamate <=> L-Glutamine + 5-Phospho-alpha-D-ribose 1-diphosphate + H2O (R01072, EC 2.4.2.14). Catalysed by amidophosphoribosyltransferase: PHACADRAFT_255373.
Step 2: 5-Phosphoribosylamine <=> 5'-Phosphoribosylglycinamide. Reaction R04144. No gene is listed for this step.
Step 3: 5'-Phosphoribosylglycinamide <=> 5'-Phosphoribosyl-N-formylglycinamide. Reaction R04325 or R06974. No gene is listed for this step.
Step 4: 5'-Phosphoribosyl-N-formylglycinamide <=> 2-(Formamido)-N1-(5'-phosphoribosyl)acetamidine. ATP + 5'-Phosphoribosyl-N-formylglycinamide + L-Glutamine + H2O <=> ADP + Orthophosphate + 2-(Formamido)-N1-(5'-phosphoribosyl)acetamidine + L-Glutamate (R04463, EC 6.3.5.3). Catalysed by phosphoribosylformylglycinamidine synthase: PHACADRAFT_258833.
Step 5: 2-(Formamido)-N1-(5'-phosphoribosyl)acetamidine <=> Aminoimidazole ribotide. Reaction R04208. No gene is listed for this step.
Step 6: Aminoimidazole ribotide <=> 5-Carboxyamino-1-(5-phospho-D-ribosyl)imidazole. Reaction R07404. No gene is listed for this step.
Step 7: 5-Carboxyamino-1-(5-phospho-D-ribosyl)imidazole <=> 1-(5-Phospho-D-ribosyl)-5-amino-4-imidazolecarboxylate. Reaction R07405. No gene is listed for this step.
  Alternative to steps 6-7: Aminoimidazole ribotide <=> 1-(5-Phospho-D-ribosyl)-5-amino-4-imidazolecarboxylate. 1-(5-Phospho-D-ribosyl)-5-amino-4-imidazolecarboxylate <=> Aminoimidazole ribotide + CO2 (R04209, EC 4.1.1.21). Catalysed by phosphoribosylaminoimidazole carboxylase: PHACADRAFT_249143.

Name of this pathway: Metabolic pathways - Phanerochaete carnosa
KEGG pathway pco01100
